Pyrimidine catabolism in an organism or community that the file does not name
Subsystem of W293_S158.asm1 (Gibbons-Lab/2023_cdiff_venturelli), a genome-scale metabolic model of an organism or community that the file does not name. It holds 4 reactions and 3 genes.
The model file names no subsystems; reactions are grouped by the subsystem or pathway that their identifiers have in BiGG, VMH, KEGG or MetaCyc, so a group may be only a fragment of its pathway.

1. Dihydropyrimidinase (dihydrothymine) (DHPM2), EC 3.5.2.2
   5,6-Dihydrothymine + H2O -> 3-Ureidoisobutyrate + H+  (cytosol)
   Genes: W293_S158_k141_80_2 or W293_S158_k141_82_299
   Rhea 37335, 37336; MetaNetX MNXR97433

2. Beta-ureidopropionase (D-3-amino-isobutanoate forming) (BUP2)
   3-Ureidoisobutyrate + H2O + 2 H+ -> D-3-Amino-isobutanoate + CO2 + Ammonium  (cytosol)
   Genes: W293_S158_k141_76_112
   MetaNetX MNXR96346

3. Dihydrouracil dehydrogenase (NADP) (DURAD), EC 1.3.1.2
   5,6-dihydrouracil + NADP+ <-> H+ + NADPH + Uracil  (cytosol)
   Rhea 18093, 18094; KEGG R00978; MetaNetX MNXR97814

4. Dihydrothymin dehydrogenase (NADP) (DURAD2), EC 1.3.1.2
   5,6-Dihydrothymine + NADP+ <-> H+ + NADPH + Thymine  (cytosol)
   MetaNetX MNXR97815

Genes: W293_S158_k141_76_112, W293_S158_k141_80_2, W293_S158_k141_82_299